faecalibacterium_taiwanense (brovolia/bacmodel): L-homocysteine biosynthesis
Organism: Faecalibacterium taiwanense
3 reactions and 3 genes.

reaction | equation | compartment | EC | gene rule | PMID
O-acetyl-L-homoserine:methanethiol 3-amino-3-carboxypropyltransferase | MTTL + O-Acetyl-L-homoserine => H+ + L-Methionine + Acetate | cytosol | 2.5.1.49 | scaffold6_size222276_46 or scaffold6_size222276_86 | -
O-acetyl-L-homoserine:hydrogen sulfide S-(3-amino-3-carboxypropyl)transferase | O-Acetyl-L-homoserine + H2S => Acetate + Homocysteine | cytosol | 2.5.1.49 | scaffold6_size222276_46 or scaffold6_size222276_86 | -
O3-acetyl-L-serine:thiosulfate 2-amino-2-carboxyethyltransferase (reducing, L-cysteine-forming) | O-Acetyl-L-serine + H2S2O3 + trdrd => H+ + Acetate + L-Cysteine + Sulfite + trdox | cytosol | 2.5.1.49 | scaffold5_size311984_150 or scaffold6_size222276_46 or scaffold6_size222276_86 | -